Cardiolipin Biosynthesis CL(18:1(9Z)/20:3(11Z,14Z,17Z)/22:5(7Z,10Z,13Z,16Z,19Z)/20:2(11Z,14Z)) (SMP0215514)

Organism: Homo sapiens
Category: Metabolite Pathway / Metabolic

Summary:
Cardiolipin (CL) is an important component of the inner mitochondrial membrane where it constitutes about 20% of the total lipid composition. It is essential for the optimal function of numerous enzymes that are involved in mitochondrial energy metabolism (Wikipedia). Cardiolipin biosynthesis occurs mainly in the mitochondria, but there also exists an alternative synthesis route for CDP-diacylglycerol that takes place in the endoplasmic reticulum. This second route may supplement this pathway. All membrane-localized enzymes are coloured dark green in the image. First, dihydroxyacetone phosphate (or glycerone phosphate) from glycolysis is used by the cytosolic enzyme glycerol-3-phosphate dehydrogenase [NAD(+)] to synthesize sn-glycerol 3-phosphate. Second, the mitochondrial outer membrane enzyme glycerol-3-phosphate acyltransferase esterifies an acyl-group to the sn-1 position of sn-glycerol 3-phosphate to form 1-acyl-sn-glycerol 3-phosphate (lysophosphatidic acid or LPA). Third, the enzyme 1-acyl-sn-glycerol-3-phosphate acyltransferase converts LPA into phosphatidic acid (PA or 1,2-diacyl-sn-glycerol 3-phosphate) by esterifying an acyl-group to the sn-2 position of the glycerol backbone. PA is then transferred to the inner mitochondrial membrane to continue cardiolipin synthesis. Fourth, magnesium-dependent phosphatidate cytidylyltransferase catalyzes the conversion of PA into CDP-diacylglycerol. Fifth, CDP-diacylglycerol--glycerol-3-phosphate 3-phosphatidyltransferase synthesizes phosphatidylglycerophosphate (PGP). Sixth, phosphatidylglycerophosphatase and protein-tyrosine phosphatase dephosphorylates PGP to form phosphatidylglycerol (PG). Last, cardiolipin synthase catalyzes the synthesis of cardiolipin by transferring a phosphatidyl group from a second CDP-diacylglycerol to PG. It requires a divalent metal cation cofactor.

Reactions among these elements:
1. Dihydroxyacetone phosphate + NADH => Glycerol 3-phosphate + NAD; catalyst: Glycerol-3-phosphate dehydrogenase [NAD(+)], cytoplasmic (GPD1)
2. Oleoyl-CoA + Glycerol 3-phosphate => Coenzyme A + LysoPA(18:1(9Z)/0:0); catalyst: Glycerol-3-phosphate acyltransferase (GPAM), glycerol-3-phosphate acyltransferase

Proteins:
Glycerol-3-phosphate dehydrogenase [NAD(+)], cytoplasmic (GPD1, P21695); 1-Acyl-sn-glycerol-3-phosphate acyltransferase epsilon (AGPAT5, Q9NUQ2); Phosphatidate cytidylyltransferase 2 (CDS2, O95674); CDP-diacylglycerol--glycerol-3-phosphate 3-phosphatidyltransferase, mitochondrial (PGS1, Q32NB8); Phosphatidylglycerophosphatase and protein-tyrosine phosphatase 1 (PTPMT1, Q8WUK0); Cardiolipin synthase (CRLS1, Q9UJA2); Glycerol-3-phosphate acyltransferase

Genes in the diagram:
GPAM

Metabolites:
Coenzyme A; Cytidine monophosphate; Cytidine triphosphate; Dihydroxyacetone phosphate; Eicosatrienoyl-CoA; Glycerol 3-phosphate; Hydrogen Ion; LysoPA(18:1(9Z)/0:0); NAD; NADH; Oleoyl-CoA; PG(16:0/16:0); Phosphate; Pyrophosphate; Water

References:
PMID 16678169, PMID 21173190, PMID 22409430, PMID 18238778, PMID 16460752, PMID 24549054, PMID 7772607, PMID 14702039, PMID 17974005